superpathway of 5-aminoimidazole ribonucleotide biosynthesis in an organism or community that the file does not name
Subsystem of output_orthofinder_from_ec042 (PaulineGHG/aucomana), a genome-scale metabolic model of an organism or community that the file does not name. It holds 5 reactions and 5 genes.

reaction | equation | compartment | EC | gene rule | PMID
phosphoribosylglycineamide synthetase | glycine + 5-phospho-β-D-ribosylamine + ATP => H+ + ADP + phosphate + N1-(5-phospho-β-D-ribosyl)glycinamide | cytosol | - | EcHS_A4239 | -
phosphoribosylglycinamide formyltransferase 2 | N1-(5-phospho-β-D-ribosyl)glycinamide + formate + ATP => H+ + N2-formyl-N1-(5-phospho-β-D-ribosyl)glycinamide + ADP + phosphate | cytosol | - | EcHS_A1941 | -
Phosphoribosylformylglycinamidine synthase | ATP + L-glutamine + N2-formyl-N1-(5-phospho-β-D-ribosyl)glycinamide + H2O => H+ + L-glutamate + ADP + phosphate + 2-(formamido)-N1-(5-phospho-β-D-ribosyl)acetamidine | cytosol | - | EcHS_A2710 | -
phosphoribosylaminoimidazole synthetase | ATP + 2-(formamido)-N1-(5-phospho-β-D-ribosyl)acetamidine => H+ + ADP + phosphate + 5-amino-1-(5-phospho-β-D-ribosyl)imidazole | cytosol | - | EcHS_A2634 | -
amidophosphoribosyltransferase | 5-phospho-β-D-ribosylamine + L-glutamate + diphosphate <=> 5-phospho-α-D-ribose 1-diphosphate + L-glutamine + H2O | cytosol | - | EcHS_A2463 | -